A KEGG organism pathway
Organism: Candidatus Blochmannia vicinus (nom. nud.) (Prokaryotes > Bacteria > Enterobacteria > Blochmanniella)
The steps and any description are KEGG's general ones. This genome's genes are matched to them by orthology.

[Reaction sequence 1]
(1) Sedoheptulose 7-phosphate <=> D-glycero-beta-D-manno-Heptose 7-phosphate (R05645, EC 5.3.1.28). Catalysed by D-sedoheptulose 7-phosphate isomerase: lpcA (M9408_02730).
(2) D-glycero-beta-D-manno-Heptose 7-phosphate => D-glycero-beta-D-manno-Heptose 1,7-bisphosphate. ATP + D-glycero-beta-D-manno-Heptose 7-phosphate <=> ADP + D-glycero-beta-D-manno-Heptose 1,7-bisphosphate (R05646, EC 2.7.1.167). Catalysed by D-beta-D-heptose 7-phosphate kinase / D-beta-D-heptose 1-phosphate adenosyltransferase: hldE (M9408_01885).
(3) D-glycero-beta-D-manno-Heptose 1,7-bisphosphate => D-glycero-beta-D-manno-Heptose 1-phosphate. D-glycero-beta-D-manno-Heptose 1,7-bisphosphate + H2O <=> D-glycero-beta-D-manno-Heptose 1-phosphate + Orthophosphate (R05647, EC 3.1.3.82). Catalysed by D-glycero-D-manno-heptose 1,7-bisphosphate phosphatase: gmhB (M9408_03060).
(4) D-glycero-beta-D-manno-Heptose 1-phosphate => ADP-D-glycero-beta-D-manno-heptose. ATP + D-glycero-beta-D-manno-Heptose 1-phosphate <=> Diphosphate + ADP-D-glycero-beta-D-manno-heptose (R05644, EC 2.7.7.70). Catalysed by D-beta-D-heptose 7-phosphate kinase / D-beta-D-heptose 1-phosphate adenosyltransferase: hldE.
(5) ADP-D-glycero-beta-D-manno-heptose <=> ADP-L-glycero-beta-D-manno-heptose (R05176, EC 5.1.3.20). Catalysed by ADP-L-glycero-D-manno-heptose 6-epimerase: rfaD (M9408_01420).

[Reaction sequence 2 (genes listed for only part of it)]
(1) D-Fructose 6-phosphate => D-Glucosamine 6-phosphate. Reaction R00768. No gene is listed for this step.
(2) D-Glucosamine 6-phosphate => alpha-D-Glucosamine 1-phosphate. alpha-D-Glucosamine 1-phosphate <=> D-Glucosamine 6-phosphate (R02060, EC 5.4.2.10). Catalysed by phosphoglucosamine mutase: glmM (M9408_02075).
(3) alpha-D-Glucosamine 1-phosphate => N-Acetyl-alpha-D-glucosamine 1-phosphate. Acetyl-CoA + alpha-D-Glucosamine 1-phosphate <=> CoA + N-Acetyl-alpha-D-glucosamine 1-phosphate (R05332, EC 2.3.1.157). Catalysed by bifunctional UDP-N-acetylglucosamine pyrophosphorylase / glucosamine-1-phosphate N-acetyltransferase: glmU (M9408_01610).
(4) N-Acetyl-alpha-D-glucosamine 1-phosphate => UDP-N-acetyl-alpha-D-glucosamine. UTP + N-Acetyl-alpha-D-glucosamine 1-phosphate <=> Diphosphate + UDP-N-acetyl-alpha-D-glucosamine (R00416, EC 2.7.7.23). Catalysed by bifunctional UDP-N-acetylglucosamine pyrophosphorylase / glucosamine-1-phosphate N-acetyltransferase: glmU.
(5) UDP-N-acetyl-alpha-D-glucosamine => UDP-N-acetyl-3-(1-carboxyvinyl)-D-glucosamine. Phosphoenolpyruvate + UDP-N-acetyl-alpha-D-glucosamine <=> UDP-N-acetyl-3-(1-carboxyvinyl)-D-glucosamine + Orthophosphate (R00660, EC 2.5.1.7). Catalysed by UDP-N-acetylglucosamine 1-carboxyvinyltransferase: murA (M9408_01795).
(6) UDP-N-acetyl-3-(1-carboxyvinyl)-D-glucosamine => UDP-N-acetylmuramate. UDP-N-acetylmuramate + NAD+ <=> UDP-N-acetyl-3-(1-carboxyvinyl)-D-glucosamine + NADH + H+ (R03191, EC 1.3.1.98). Catalysed by UDP-N-acetylmuramate dehydrogenase: murB (M9408_02510). Alternatively: UDP-N-acetylmuramate + NADP+ <=> UDP-N-acetyl-3-(1-carboxyvinyl)-D-glucosamine + NADPH + H+ (R03192, EC 1.3.1.98). Catalysed by UDP-N-acetylmuramate dehydrogenase: murB.

[Reaction sequence 3 (genes listed for only part of it)]
(1) D-Ribulose 5-phosphate => D-Arabinose 5-phosphate. Reaction R01530. No gene is listed for this step.
(2) D-Arabinose 5-phosphate => 3-Deoxy-D-manno-octulosonate 8-phosphate. 3-Deoxy-D-manno-octulosonate 8-phosphate + Orthophosphate <=> Phosphoenolpyruvate + D-Arabinose 5-phosphate + H2O (R03254, EC 2.5.1.55). Catalysed by 2-dehydro-3-deoxyphosphooctonate aldolase (KDO 8-P synthase): kdsA (M9408_00080).
(3) 3-Deoxy-D-manno-octulosonate 8-phosphate => 3-Deoxy-D-manno-octulosonate. Reaction R03350. No gene is listed for this step.
(4) 3-Deoxy-D-manno-octulosonate => CMP-3-deoxy-D-manno-octulosonate. CTP + 3-Deoxy-D-manno-octulosonate <=> Diphosphate + CMP-3-deoxy-D-manno-octulosonate (R03351, EC 2.7.7.38). Catalysed by 3-deoxy-manno-octulosonate cytidylyltransferase (CMP-KDO synthetase): kdsB (M9408_00210).

[Reaction sequence 4 (genes listed for only part of it)]
(1) Sedoheptulose 7-phosphate <=> D-glycero-alpha-D-manno-Heptose 7-phosphate (R09769, EC 5.3.1.28). Catalysed by D-sedoheptulose 7-phosphate isomerase: lpcA.
(2) D-glycero-alpha-D-manno-Heptose 7-phosphate => D-glycero-alpha-D-manno-Heptose 1,7-bisphosphate. Reaction R09770. No gene is listed for this step.
(3) D-glycero-alpha-D-manno-Heptose 1,7-bisphosphate => D-glycero-alpha-D-manno-Heptose 1-phosphate. D-glycero-alpha-D-manno-Heptose 1,7-bisphosphate + H2O <=> D-glycero-alpha-D-manno-Heptose 1-phosphate + Orthophosphate (R09771, EC 3.1.3.83). Catalysed by D-glycero-D-manno-heptose 1,7-bisphosphate phosphatase: gmhB.
(4) D-glycero-alpha-D-manno-Heptose 1-phosphate => GDP-D-glycero-alpha-D-manno-heptose. Reaction R09772. No gene is listed for this step.

[Further reactions]
  alpha-D-Glucose 6-phosphate => D-Glucose 1-phosphate. D-Glucose 1-phosphate <=> alpha-D-Glucose 6-phosphate (R00959, EC 5.4.2.2). Catalysed by phosphoglucomutase: M9408_03250.
  alpha-D-Glucose 6-phosphate <=> D-Fructose 6-phosphate (R13199, EC 5.3.1.9). Catalysed by glucose-6-phosphate isomerase: pgi (M9408_01550).

The pathway described above: Biosynthesis of nucleotide sugars - Candidatus Blochmannia vicinus (nom. nud.)
KEGG pathway bvx01250
Class: Pathway map

[Modules complete in this genome]
  ADP-LDmanHep biosynthesis, sedoheptulose-7P => ADP-LDmanHep (M00064)
